Organism: Saccharomyces cerevisiae
Category: Metabolite Pathway / Metabolic

## Summary
The biosynthesis of cardiolipin (CL) begins in the endoplasmic reticulum. Glycerone phosphate interacts with an NADPH resulting in the release of NADP and glycerol 3-phosphate. Glycerol 3-phosphate reacts with glycerol-3-phosphate O-acyltransferase resulting in the release of 1-acyl-sn-glycerol 3-phosphate (lysophosphatidic acid or LysoPA). The resulting compound reacts with an acyl-CoA via lysophosphatidate acyltransferase, resulting in the release of a phosphatidic acid (PA or 1,2-diacyl-sn-glycerol 3-phosphate). Phosphatidic acid is transported to the mitochondrial outer membrane. Once in, it gets transported into the mitochondrial inner membrane. The phosphatidic acid reacts with cytidine triphosphate through a phosphatidate cytidyltransferase resulting in the release of a CDP-diacylglycerol (CDP-DG). The resulting compound reacts with a glycerol 3-phosphate through a CDP-diacylglycerol-glycerol-3-phosphate 3-phosphatidyltransferase resulting in the release of cytidine monophosphate and phosphatidylglycerophosphate (PGP). PGP reacts with phosphatidylglycerophosphatase GEP4 resulting in the release of phosphatidylglycerol (PG). PG reacts with a CDP-DG through a cardiolipin synthase resulting in the release of CL and cytidine monophosphate. Cardiolipin remodelling begins with the removal of an acyl chain to form 1-monolysocardiolipin (1-MLCL) via the lipase Cld1p. This is followed by the enzyme Taz1p transferring an acyl chain from a phospholipid (e.g. phosphatidylcholine) to reform cardiolipin.

## Reactions and transport
1. Hydrogen Ion + Glycerone phosphate + NADPH => NADP + Glycerol 3-phosphate
2. (2E)-Hexadecenoyl-CoA + Glycerol 3-phosphate => Coenzyme A + 1-palmitoylglycerol 3-phosphate; catalysed by Glycerol-3-phosphate O-acyltransferase (GPT2, SCT1)
3. Palmityl-CoA + 1-palmitoylglycerol 3-phosphate => Coenzyme A + PA(10:0/15:0); catalysed by oleoyl-CoA: lysophosphatidate acyltransferase (LOA1, ALE1, TGL4, SLC1, TGL5)
4. Transport: PA(10:0/15:0) [Endoplasmic Reticulum] => PA(10:0/15:0) [Mitochondrial Outer Membrane]; transporter: ERMES COMPLEX (MMM1, MDM12, MDM10, MDM34)
5. Transport: PA(10:0/15:0) [Mitochondrial Outer Membrane] => PA(10:0/15:0) [Inner Membrane]; transporter: Ups1/Mdm35p heterodimer (UPS1, MDM35)
6. PA(10:0/15:0) + Cytidine triphosphate + Hydrogen Ion => CDP-DG(10:0/15:0) + Pyrophosphate; catalysed by Phosphatidate cytidylyltransferase (CDS1, TAM41); EC 2.7.7.41
7. CDP-DG(10:0/15:0) + Glycerol 3-phosphate => Cytidine monophosphate + PGP(16:0/16:0) + Hydrogen Ion; catalysed by CDP-diacylglycerol--glycerol-3-phosphate 3-phosphatidyltransferase (PGS1); EC 2.7.8.5
8. Water + PGP(16:0/16:0) => PG(16:0/16:0) + Phosphate; catalysed by Phosphatidylglycerophosphatase GEP4, mitochondrial (GEP4); EC 3.1.3.27
9. PG(16:0/16:0) + CDP-DG(15:0/22:0) => Cytidine monophosphate + Hydrogen Ion + CL(10:0/15:0/15:0/22:0); catalysed by Cardiolipin synthase (CMP-forming) (CRD1); EC 2.7.8.41
10. CL(10:0/15:0/15:0/22:0) => CL(10:0/15:0/15:0/22:0) (the change is not specified)
11. CL(10:0/15:0/15:0/22:0) => 1-MLCL(0:0/15:0/15:0/22:0); catalysed by lipase Cldp1 (CENPK1137D_3078)
12. 1-MLCL(0:0/15:0/15:0/22:0) => 2-MLCL(15:0/15:0/22:0/0:0)
13. 2-MLCL(15:0/15:0/22:0/0:0) => 2-MLCL(15:0/15:0/22:0/0:0) (the change is not specified)
14. 2-MLCL(15:0/15:0/22:0/0:0) => CL(10:0/15:0/15:0/22:0); catalysed by transacylase Taz1p (CENPK1137D_1833)

## Proteins
Glycerol-3-phosphate O-acyltransferase 2 (GPT2, P36148); Glycerol-3-phosphate O-acyltransferase 1 (SCT1, P32784); acyl-CoA:lyso-phospholipid acyltransferase (ALE1, Q08548); Probable 1-acyl-sn-glycerol-3-phosphate acyltransferase (SLC1, P33333); Lipase 4 (TGL4, P36165); Lysophosphatidic acid:oleoyl-CoA acyltransferase 1 (LOA1, Q06508); Lipase 5 (TGL5, Q12043); CDP-diacylglycerol--glycerol-3-phosphate 3-phosphatidyltransferase (PGS1, P25578); Phosphatidate cytidylyltransferase, mitochondrial (TAM41, P53230); Phosphatidylglycerophosphatase GEP4, mitochondrial (GEP4, P38812); Protein UPS1, mitochondrial (UPS1, Q05776); Mitochondrial distribution and morphology protein 34 (MDM34, P53083); Phosphatidate cytidylyltransferase (CDS1, P38221); Mitochondrial distribution and morphology protein 35 (MDM35, O60200); Maintenance of mitochondrial morphology protein 1 (MMM1, P41800); Mitochondrial distribution and morphology protein 10 (MDM10, P18409); Mitochondrial distribution and morphology protein 12 (MDM12, Q92328); Cardiolipin synthase (CMP-forming) (CRD1, Q07560); lipase Cldp1 (CENPK1137D_3078, N1P9W4); transacylase Taz1p (CENPK1137D_1833, N1NWI7)

## Metabolites
(2E)-Hexadecenoyl-CoA; 1-MLCL(0:0/15:0/15:0/22:0); 1-palmitoylglycerol 3-phosphate; 2-MLCL(15:0/15:0/22:0/0:0); CDP-DG(10:0/15:0); CDP-DG(15:0/22:0); CL(10:0/15:0/15:0/22:0); Coenzyme A; Cytidine monophosphate; Cytidine triphosphate; Glycerol 3-phosphate; Glycerone phosphate; Hydrogen Ion; NADP; NADPH; PA(10:0/15:0); PG(16:0/16:0); PGP(16:0/16:0); Palmityl-CoA; Phosphate; Pyrophosphate; Water

## References
PMID 8196651, PMID 7961476, PMID 15210723, PMID 7476212, PMID 8789261, PMID 9169874, PMID 11544256, PMID 8196765, PMID 24374639, PMID 7608137, PMID 1332308, PMID 8972579, PMID 8203164

Pathway: Cardiolipin Biosynthesis CL(10:0/15:0/15:0/22:0) (SMP0003959, PW004757)